One subsystem of Path2Models BMID000000142806, a genome-scale metabolic model of Sinorhizobium meliloti 2011: 28 reactions and 38 genes.
The model assigns no subsystems; reactions are grouped by the KEGG pathway of their KEGG reaction, so a group may be only a fragment of its pathway. Arrows are two-way because the pipeline did not curate directions.

- D-fructofuranose 1,6-bisphosphate(4-) ⇌ D-glyceraldehyde 3-phosphate + glycerone phosphate in the intracellular. D-fructose-1,6-bisphosphate D-glyceraldehyde-3-phosphate-lyase (glycerone-phosphate-forming) (EC 4.1.2.13), encoded by SM2011_b20199 or SM2011_b21192 or SM2011_c03983. KEGG R01068, R01070.
- pyruvate + D-glyceraldehyde 3-phosphate ⇌ 2-dehydro-3-deoxy-6-phosphonato-D-gluconate(3-) in the intracellular. 2-dehydro-3-deoxy-D-gluconate-6-phosphate D-glyceraldehyde-3-phosphate-lyase (EC 4.1.2.-, 4.1.2.14), encoded by SM2011_c02043 or SM2011_c03153. KEGG R05605.
- H(+) + 2-dehydro-3-deoxy-6-phosphonato-D-gluconate(3-) + ADP ⇌ ATP + 2-dehydro-3-deoxy-D-gluconate in the intracellular. ATP:2-dehydro-3-deoxy-D-gluconate 6-phosphotransferase (EC 2.7.1.45), encoded by SM2011_c01531. KEGG R01541.
- H2O + 2-dehydro-3-deoxy-6-phosphonato-D-gluconate(3-) ⇌ 6-phosphonatooxy-D-gluconate in the intracellular. 6-Phospho-D-gluconate hydro-lyase(2-dehydro-3-deoxy-6-phospho-D-gluconate-forming) (EC 4.2.1.12), encoded by SM2011_c03068. KEGG R02036.
- CO(2) + D-ribulose 5-phosphate(2-) + NADPH ⇌ 6-phosphonatooxy-D-gluconate + NADP(+) in the intracellular. 6-phospho-D-gluconate:NADP+ 2-oxidoreductase (decarboxylating) (EC 1.1.1.-, 1.1.1.44), encoded by SM2011_c04262. KEGG R01528.
- H2O + 6-O-phosphono-D-glucono-1,5-lactone ⇌ H(+) + 6-phosphonatooxy-D-gluconate in the intracellular. 6-Phospho-D-glucono-1,5-lactone lactonohydrolase (EC 3.1.1.31), encoded by SM2011_c03069. KEGG R02035.
- H(+) + 6-phosphonatooxy-D-gluconate + ADP ⇌ ATP + D-gluconate in the intracellular. ATP:D-Gluconate 6-phosphotransferase (EC 2.7.1.12), encoded by SM2011_a0514 or SM2011_b21119. KEGG R01737.
- H2O + D-glucono-1,5-lactone ⇌ H(+) + D-gluconate in the intracellular. D-Glucono-1,5-lactone lactonohydrolase (EC 3.1.1.17), encoded by SM2011_a0196 or SM2011_b20453. KEGG R01519.
- H(+) + 6-O-phosphono-D-glucono-1,5-lactone + NADPH ⇌ NADP(+) + beta-D-glucose 6-phosphate(2-) in the intracellular. D-glucose-6-phosphate:NADP+ 1-oxidoreductase (EC 1.1.1.49), encoded by SM2011_c03070. KEGG R00835, R02736.
- alpha-D-glucose 6-phosphate(2-) ⇌ beta-D-glucose 6-phosphate(2-) in the intracellular. alpha-D-Glucose 6-phosphate ketol-isomerase (EC 5.1.3.15, 5.3.1.9), encoded by SM2011_b20857 or SM2011_c02042 or SM2011_c02163. KEGG R02739.
- D-glyceraldehyde 3-phosphate + acetaldehyde ⇌ 2-deoxy-D-ribofuranose 5-phosphate(2-) in the intracellular. 2-deoxy-D-ribose-5-phosphate acetaldehyde-lyase (D-glyceraldehyde-3-phosphate-forming) (EC 4.1.2.4), encoded by SM2011_b21300 or SM2011_c02333. KEGG R01066.
- H(+) + 2-deoxy-D-ribofuranose 5-phosphate(2-) + ADP ⇌ ATP + Deoxyribose in the intracellular. R02750 (EC 2.7.1.15), encoded by SM2011_c01103. KEGG R02750.
- 2-deoxy-alpha-D-ribose 1-phosphate(2-) ⇌ 2-deoxy-D-ribofuranose 5-phosphate(2-) in the intracellular. 2-deoxy-D-ribose 1-phosphate 1,5-phosphomutase (EC 5.4.2.7), encoded by SM2011_c04119. KEGG R02749.
- sedoheptulose 7-phosphate(2-) + D-glyceraldehyde 3-phosphate ⇌ D-xylulose 5-phosphate(2-) + D-ribose 5-phosphate in the intracellular. Sedoheptulose-7-phosphate:D-glyceraldehyde-3-phosphate glycolaldehyde transferase (EC 2.2.1.1), encoded by SM2011_b20200 or SM2011_c00269 or SM2011_c00270 or SM2011_c02342 or SM2011_c03978. KEGG R01641.
- H(+) + AMP + 5-phosphoribosyl diphosphate ⇌ ATP + D-ribose 5-phosphate in the intracellular. ATP:D-ribose-5-phosphate diphosphotransferase (EC 2.7.6.1), encoded by SM2011_c02686. KEGG R01049.
- alpha-D-ribose 1-phosphate(2-) ⇌ D-ribose 5-phosphate in the intracellular. D-Ribose 1,5-phosphomutase (EC 5.4.2.2, 5.4.2.7), encoded by SM2011_c04119 or SM2011_b21081 or SM2011_c03925. KEGG R01057.
- H(+) + ADP + D-ribose 5-phosphate ⇌ ATP + beta-D-ribose in the intracellular. ATP:D-ribose 5-phosphotransferase (EC 2.7.1.15), encoded by SM2011_c01103. KEGG R01051.
- D-ribulose 5-phosphate(2-) ⇌ D-ribose 5-phosphate in the intracellular. D-ribose-5-phosphate aldose-ketose-isomerase (EC 5.3.1.20, 5.3.1.6), encoded by SM2011_b20371 or SM2011_c00152 or SM2011_c01613. KEGG R01056.
- D-xylulose 5-phosphate(2-) ⇌ D-ribulose 5-phosphate(2-) in the intracellular. D-Ribulose-5-phosphate 3-epimerase (EC 5.1.3.1), encoded by SM2011_b20195 or SM2011_c00511. KEGG R01529.
- D-xylulose 5-phosphate(2-) + D-erythrose 4-phosphate(2-) ⇌ D-glyceraldehyde 3-phosphate + beta-D-fructofuranose 6-phosphate(2-) in the intracellular. D-Fructose 6-phosphate:D-glyceraldehyde-3-phosphate glycolaldehyde transferase (EC 2.2.1.1), encoded by SM2011_b20200 or SM2011_c00269 or SM2011_c00270 or SM2011_c02342 or SM2011_c03978. KEGG R01067, R01830.
- D-erythrose 4-phosphate(2-) + beta-D-fructofuranose 6-phosphate(2-) ⇌ sedoheptulose 7-phosphate(2-) + D-glyceraldehyde 3-phosphate in the intracellular. sedoheptulose-7-phosphate:D-glyceraldehyde-3-phosphate glyceronetransferase (EC 2.2.1.2), encoded by SM2011_c02495. KEGG R01827, R08575.
- H2O + D-fructofuranose 1,6-bisphosphate(4-) ⇌ beta-D-fructofuranose 6-phosphate(2-) + phosphate in the intracellular. D-Fructose-1,6-bisphosphate 1-phosphohydrolase (EC 3.1.3.11), encoded by SM2011_b20202. KEGG R00762, R04780.
- beta-D-fructofuranose 6-phosphate(2-) ⇌ alpha-D-glucose 6-phosphate(2-) in the intracellular. alpha-D-Glucose 6-phosphate ketol-isomerase (EC 5.3.1.9), encoded by SM2011_b20857 or SM2011_c02042 or SM2011_c02163. KEGG R02740.
- H(+) + D-fructofuranose 1,6-bisphosphate(4-) + ADP ⇌ ATP + beta-D-fructofuranose 6-phosphate(2-) in the intracellular. ATP:D-fructose-6-phosphate 1-phosphotransferase (EC 2.7.1.11), encoded by SM2011_b20202. KEGG R00756, R04779.
- H(+) + AMP + D-fructofuranose 1,6-bisphosphate(4-) ⇌ ADP + beta-D-fructofuranose 6-phosphate(2-) in the intracellular. ADP:D-fructose-6-phosphate 1-phosphotransferase (EC 2.7.1.146), encoded by SM2011_b20202. KEGG R05805, R09084.
- 5-phosphoribosyl diphosphate + ADP ⇌ ATP + alpha-D-ribose 1,5-bisphosphate in the intracellular. ATP:ribose-1,5-bisphosphate phosphotransferase (EC 2.7.4.23), encoded by SM2011_b21170. KEGG R06836.
- D-glucono-1,5-lactone + Ubiquinol ⇌ D-glucopyranose + Ubiquinone in the intracellular. D-glucose:ubiquinone oxidoreductase (EC 1.1.5.2), encoded by SM2011_c00110. KEGG R06620.
- AH2 + D-glucono-1,5-lactone ⇌ D-glucopyranose + an oxidized electron acceptor in the intracellular. D-glucose:acceptor 1-oxidoreductase (EC 1.1.99.10, 1.1.99.35), encoded by SM2011_c00110. KEGG R00305.

Genes: SM2011_b20199, SM2011_b21192, SM2011_c03983, SM2011_b20202, SM2011_b20857, SM2011_c02042, SM2011_c02163, SM2011_b21170, SM2011_c02043, SM2011_c03153, SM2011_c01103, SM2011_c04119, SM2011_b21300, SM2011_c02333, SM2011_c02686, SM2011_b21081, SM2011_c03925, SM2011_b20200, SM2011_c00269, SM2011_c00270, SM2011_c02342, SM2011_c03978, SM2011_b20371, SM2011_c00152, SM2011_c01613, SM2011_b20195, SM2011_c00511, SM2011_c04262, SM2011_c03069, SM2011_c03070, SM2011_c01531, SM2011_c03068, SM2011_a0514, SM2011_b21119, SM2011_a0196, SM2011_b20453, SM2011_c00110, SM2011_c02495

Subsystem: Pentose phosphate pathway